One subsystem of blankName (QuantitativeBiology/ai-hackathon-humangem), a genome-scale metabolic model of Homo sapiens: 4157 reactions and 563 genes (part 14 of 21).

- fucacgalfucgalacglcgalgluside heparan sulfate [cytosol] <=> fucacgalfucgalacglcgalgluside heparan sulfate [Golgi apparatus]. MAR08265, no gene assigned. MetaNetX MNXR99685.
- fucgalfucgalacglcgalgluside heparan sulfate [cytosol] <=> fucgalfucgalacglcgalgluside heparan sulfate [Golgi apparatus]. MAR08269, no gene assigned. MetaNetX MNXR99700.
- glycolipid [cytosol] <=> glycolipid [Golgi apparatus]. MAR08272, no gene assigned. MetaNetX MNXR99680.
- galfuc12gal14acglcgalgluside heparan sulfate [cytosol] <=> galfuc12gal14acglcgalgluside heparan sulfate [Golgi apparatus]. MAR08282, no gene assigned. MetaNetX MNXR99968.
- type III A glycolipid [cytosol] <=> type III A glycolipid [Golgi apparatus]. MAR08289, no gene assigned. MetaNetX MNXR95237.
- type IIIAb [cytosol] <=> type IIIAb [Golgi apparatus]. MAR08296, no gene assigned. MetaNetX MNXR95239.
- galfucgalacglcgal14acglcgalgluside heparan sulfate [cytosol] <=> galfucgalacglcgal14acglcgalgluside heparan sulfate [Golgi apparatus]. MAR08299, no gene assigned. MetaNetX MNXR99970.
- galfucgalacglcgal14acglcgalgluside heparan sulfate [Golgi apparatus] <=> G00083 [cytosol]. Blood Group Intracellular Transport (EC 3.2.1.23), no gene assigned. MetaNetX MNXR99968.
- G00083 [cytosol] <=> G00083 [extracellular]. MAR09646, no gene assigned.
- galgalfucfucgalacglcgalacglcgal14acglcgalgluside heparan sulfate [cytosol] <=> galgalfucfucgalacglcgalacglcgal14acglcgalgluside heparan sulfate [Golgi apparatus]. MAR08303, no gene assigned. MetaNetX MNXR99972.
- fucfucfucgalacglc13galacglcgal14acglcgalgluside heparan sulfate [cytosol] <=> fucfucfucgalacglc13galacglcgal14acglcgalgluside heparan sulfate [Golgi apparatus]. MAR08310, no gene assigned. MetaNetX MNXR99694.
- fucfuc132galacglcgal14acglcgalgluside heparan sulfate [cytosol] <=> fucfuc132galacglcgal14acglcgalgluside heparan sulfate [Golgi apparatus]. MAR08312, no gene assigned. MetaNetX MNXR99692.
- fucfucfucgalacglcgal14acglcgalgluside heparan sulfate [cytosol] <=> fucfucfucgalacglcgal14acglcgalgluside heparan sulfate [Golgi apparatus]. MAR08314, no gene assigned. MetaNetX MNXR99696.
- IV3Neu5Ac,III4Fuc-Lc4Cer [cytosol] <=> IV3Neu5Ac,III4Fuc-Lc4Cer [Golgi apparatus]. MAR08320, no gene assigned. MetaNetX MNXR99686.
- lacto-N-fucopentaosyl-III-ceramide [cytosol] <=> lacto-N-fucopentaosyl-III-ceramide [Golgi apparatus]. MAR08323, no gene assigned. MetaNetX MNXR99698.
- 3,8-LD1 [cytosol] <=> 3,8-LD1 [Golgi apparatus]. MAR08328, no gene assigned. MetaNetX MNXR95284.
- III3Fuc-nLc6Cer [cytosol] <=> III3Fuc-nLc6Cer [Golgi apparatus]. MAR08335, no gene assigned. MetaNetX MNXR99676.
- VI3NeuAc-nLc6Cer [cytosol] <=> VI3NeuAc-nLc6Cer [Golgi apparatus]. MAR08338, no gene assigned. MetaNetX MNXR95293.
- CO2 [cytosol] <=> CO2 [Golgi apparatus]. MAR08673, no gene assigned. MetaNetX MNXR96810.
- PAP [Golgi apparatus] => PAP [cytosol]. MAR08793, no gene assigned. MetaNetX MNXR102382.
- Pi [Golgi apparatus] => Pi [cytosol]. MAR08834, no gene assigned. MetaNetX MNXR102871.
- UDP-galactose [cytosol] => UDP-galactose [Golgi apparatus]. MAR08856, no gene assigned. MetaNetX MNXR105061.
- IV3NeuAc,III3Fuc-nLc4Cer [cytosol] <=> IV3NeuAc,III3Fuc-nLc4Cer [Golgi apparatus]. MAR08874, no gene assigned. MetaNetX MNXR99684.
- GD1beta [cytosol] <=> GD1beta [Golgi apparatus]. MAR08880, no gene assigned. MetaNetX MNXR100081.
- GD1c [cytosol] <=> GD1c [Golgi apparatus]. MAR08882, no gene assigned. MetaNetX MNXR100084.
- GP1calpha [cytosol] <=> GP1calpha [Golgi apparatus]. MAR08895, no gene assigned. MetaNetX MNXR100394.
- GP1c [cytosol] <=> GP1c [Golgi apparatus]. MAR08897, no gene assigned. MetaNetX MNXR100396.
- GQ1balpha [cytosol] <=> GQ1balpha [Golgi apparatus]. MAR08900, no gene assigned. MetaNetX MNXR100424.
- GQ1b [cytosol] <=> GQ1b [Golgi apparatus]. MAR08902, no gene assigned. MetaNetX MNXR100426.
- GT1a [cytosol] <=> GT1a [Golgi apparatus]. MAR08904, no gene assigned. MetaNetX MNXR100439.
- mannose [Golgi apparatus] => mannose [cytosol]. MAR08920, no gene assigned. MetaNetX MNXR101402.
- 1,2-diacylglycerol-LD-TAG pool [Golgi apparatus] => 1,2-diacylglycerol-LD-TAG pool [cytosol]. MAR09664, no gene assigned.
- AMP [Golgi apparatus] <=> AMP [cytosol]. MAR09665, no gene assigned.
- phosphatidate-LD-PC pool [Golgi apparatus] => phosphatidate-LD-PC pool [cytosol]. MAR09666, no gene assigned.
- phosphatidate-LD-PC pool [cytosol] <=> phosphatidate-LD-PC pool [mitochondria]. phosphatidate-LD-PC pool transport(Cytosol to Mitochondria), no gene assigned.
- n5m2masn [Golgi apparatus] <=> n5m2masn [cytosol]. MAR09667, no gene assigned.
- n5m2masn [cytosol] <=> n5m2masn [extracellular]. MAR09648, no gene assigned.
- glcnac-alpha-1,4-core 2 [Golgi apparatus] <=> glcnac-alpha-1,4-core 2 [cytosol]. MAR09668, no gene assigned.
- glcnac-alpha-1,4-core 2 [cytosol] <=> glcnac-alpha-1,4-core 2 [extracellular]. MAR09655, no gene assigned.
- core 5 [Golgi apparatus] <=> core 5 [cytosol]. MAR09669, no gene assigned.
- core 5 [cytosol] <=> core 5 [extracellular]. MAR09660, no gene assigned.
- core 7 [Golgi apparatus] <=> core 7 [cytosol]. MAR09670, no gene assigned.
- core 7 [cytosol] <=> core 7 [extracellular]. MAR09661, no gene assigned.
- core 8 [Golgi apparatus] <=> core 8 [cytosol]. MAR09671, no gene assigned.
- core 8 [cytosol] <=> core 8 [extracellular]. MAR09662, no gene assigned.
- G00032 [Golgi apparatus] => G00032 [extracellular]. MAR07182, no gene assigned.
- G00022 [Golgi apparatus] => G00022 [extracellular]. MAR07330, no gene assigned.
- D-glucitol [cytosol] <=> D-glucitol [Golgi apparatus]. MAR04313, encoded by ARCN1 or COPE or COPB1 or COPG2 or COPG1 or COPB2.
- (alpha-D-mannosyl)8-beta-D-mannosyl-diacetylchitobiosyl-L-asparagine (protein) [endoplasmic reticulum] => (alpha-D-mannosyl)8-beta-D-mannosyl-diacetylchitobiosyl-L-asparagine (protein) [Golgi apparatus]. MAR07307, no gene assigned. MetaNetX MNXR101324.
- 5beta-cholestan-3alpha,7alpha,12alpha-triol [cytosol] <=> 5beta-cholestan-3alpha,7alpha,12alpha-triol [endoplasmic reticulum]. MAR01809, no gene assigned. MetaNetX MNXR105242.
- ceramide pool [cytosol] <=> ceramide pool [endoplasmic reticulum]. MAR00730, encoded by CERT1 or VAPB or CSNK1G2 or PPM1L or PRKD1. PMID 10856719. MetaNetX MNXR96644.
- glucosylceramide pool [cytosol] => glucosylceramide pool [endoplasmic reticulum]. MAR00768, encoded by CERT1. PMID 10856719.
- 5(S)-HETE [cytosol] => 5(S)-HETE [endoplasmic reticulum]. MAR00966, no gene assigned.
- GSH [cytosol] <=> GSH [endoplasmic reticulum]. MAR01035, no gene assigned. MetaNetX MNXR100449.
- 5-oxo-6-trans-LTB4 [cytosol] <=> 5-oxo-6-trans-LTB4 [endoplasmic reticulum]. MAR01143, no gene assigned.
- 5-oxo-(6E)-12-epi-LTB4 [cytosol] <=> 5-oxo-(6E)-12-epi-LTB4 [endoplasmic reticulum]. MAR01189, no gene assigned.
- 10,11-dihydro-20-trihydroxy-LTB4 [endoplasmic reticulum] => 10,11-dihydro-20-trihydroxy-LTB4 [cytosol]. MAR01240, no gene assigned.
- 20-CoA-20-oxo-LTB4 [cytosol] <=> 20-CoA-20-oxo-LTB4 [endoplasmic reticulum]. MAR01252, no gene assigned.
- 10,11-dihydro-LTB4-CoA [cytosol] => 10,11-dihydro-LTB4-CoA [endoplasmic reticulum]. MAR01269, no gene assigned.
- 2 H+ [cytosol] + prostaglandin G1 [cytosol] <=> H2O [endoplasmic reticulum] + prostaglandin H1 [cytosol]. MAR01392 (EC 1.14.99.1), encoded by PTGS2 or PTGS1.
- pregnenolone [cytosol] <=> pregnenolone [endoplasmic reticulum]. MAR01937, no gene assigned.
- cortisol [cytosol] <=> cortisol [endoplasmic reticulum]. MAR01998, no gene assigned.
- estrone [cytosol] <=> estrone [endoplasmic reticulum]. MAR02039, no gene assigned.
- estrone-2,3-quinone [cytosol] <=> estrone-2,3-quinone [endoplasmic reticulum]. MAR02066, no gene assigned.
- estrone-3,4-quinone [cytosol] <=> estrone-3,4-quinone [endoplasmic reticulum]. MAR02081, no gene assigned.
- 17beta-estradiol-3,4-quinone [cytosol] <=> 17beta-estradiol-3,4-quinone [endoplasmic reticulum]. MAR02092, no gene assigned.
- 17beta-estradiol-2,3-quinone [cytosol] <=> 17beta-estradiol-2,3-quinone [endoplasmic reticulum]. MAR02103, no gene assigned.
- leukotriene B5 [cytosol] <=> leukotriene B5 [endoplasmic reticulum]. MAR02554, no gene assigned.
- 6-phospho-D-gluconate [cytosol] <=> 6-phospho-D-gluconate [endoplasmic reticulum]. MAR03953, no gene assigned.
- AMP [cytosol] + ATP [endoplasmic reticulum] <=> AMP [endoplasmic reticulum] + ATP [cytosol]. MAR04846, no gene assigned. PMID 14598172, 18406340, 9759482. MetaNetX MNXR96124.
- glucose-6-phosphate [cytosol] <=> glucose-6-phosphate [endoplasmic reticulum]. alpha-D-Glucose 6-phosphate ketol-isomerase, encoded by SLC37A4. PMID 11879177, 12062448. Rhea 16249; KEGG R02739; MetaNetX MNXR99911, MNXR99915.
- ribose-5-phosphate [cytosol] <=> ribose-5-phosphate [endoplasmic reticulum]. MAR04876, no gene assigned. MetaNetX MNXR103411.
- ribulose-5-phosphate [cytosol] <=> ribulose-5-phosphate [endoplasmic reticulum]. MAR04877, no gene assigned. PMID 16756494. MetaNetX MNXR105400.
- H2O [cytosol] <=> H2O [endoplasmic reticulum]. MAR04883, no gene assigned. PMID 3888072, 4684694. Rhea 29670, 29667; MetaNetX MNXR98641.
- O2 [cytosol] <=> O2 [endoplasmic reticulum]. MAR04894, no gene assigned. MetaNetX MNXR102090.
- ADP [endoplasmic reticulum] + ATP [cytosol] => ADP [cytosol] + ATP [endoplasmic reticulum]. ATP:ADP phosphatransferase, encoded by NME3 or NME4 or NME7 or AK9 or NME6 or NME1 or NME2. PMID 1459, 18406340, 8132483, 14598172. KEGG R00124; MetaNetX MNXR96123.
- CoA [cytosol] <=> CoA [endoplasmic reticulum]. MAR04913, no gene assigned. PMID 14598172. MetaNetX MNXR96815.
- CO2 [cytosol] <=> CO2 [endoplasmic reticulum]. MAR04917, no gene assigned. PMID 3888072, 911815. MetaNetX MNXR96810.
- CMP [cytosol] <=> CMP [endoplasmic reticulum]. MAR04941, no gene assigned. PMID 7325681.
- N-acetyl-D-mannosamine [endoplasmic reticulum] => N-acetyl-D-mannosamine [extracellular]. MAR05012, no gene assigned. MetaNetX MNXR95277.
- apoB100 [cytosol] => apoB100 [endoplasmic reticulum]. MAR05203, no gene assigned. PMID 12006608.
- apoA1 [cytosol] => apoA1 [endoplasmic reticulum]. MAR05205, no gene assigned. PMID 12006608. MetaNetX MNXR105391.
- apoC1 [cytosol] => apoC1 [endoplasmic reticulum]. MAR05207, no gene assigned. PMID 12006608.
- apoC2 [cytosol] => apoC2 [endoplasmic reticulum]. MAR05209, no gene assigned. PMID 12006608.
- apoC3 [cytosol] => apoC3 [endoplasmic reticulum]. MAR05210, no gene assigned. PMID 12006608.
- apoE [cytosol] => apoE [endoplasmic reticulum]. MAR05211, no gene assigned. PMID 12006608.
- VLDL [endoplasmic reticulum] => VLDL [extracellular]. MAR05245, no gene assigned.
- VLDL => 10385 TAG-VLDL pool + VLDL remnant in the extracellular. MAR00006 (EC 3.1.1.34, 3.1.1.23), encoded by MGLL or ABHD12 or SDC1 or ABHD6 or LPL or GPIHBP1.
- H2O + TAG-VLDL pool => 1,2-diacylglycerol-VLDL pool + fatty acid-VLDL pool in the extracellular. triacylglycerol acylhydrolase (EC 3.1.1.34), encoded by LPL. KEGG R02250.
- 1,2-diacylglycerol-VLDL pool + H2O => 1-acylglycerol-VLDL pool + fatty acid-VLDL pool in the extracellular. 1,2-diacyl-sn-glycerol acylhydrolase (EC 3.1.1.34), encoded by LPL. KEGG R02687.
- 1-acylglycerol-VLDL pool [extracellular] => 1-acylglycerol-VLDL pool [cytosol]. MAR00009, no gene assigned.
- TAG-VLDL pool [extracellular] <=> TAG-VLDL pool [cytosol]. Triacylglycerol Transport (EC 3.1.6.2), no gene assigned. MetaNetX MNXR104712.
- TAG-VLDL pool [cytosol] <=> TAG-VLDL pool [endoplasmic reticulum]. TAG-VLDL pool transport (Cytosol to Endoplasmic reticulum), no gene assigned.
- VLDL remnant [extracellular] => VLDL remnant [lysosome]. MAR05241, encoded by LDLR.
- H+ [cytosol] + Pi [cytosol] <=> H+ [endoplasmic reticulum] + Pi [endoplasmic reticulum]. MAR05342, encoded by SLC17A7 or SLC17A3. PMID 8691743. Rhea 29942, 29939; MetaNetX MNXR102871.
- PPi [cytosol] <=> PPi [endoplasmic reticulum]. MAR05347, no gene assigned. PMID 3031070, 6253473. MetaNetX MNXR103112.
- CDP-choline [cytosol] <=> CDP-choline [endoplasmic reticulum]. MAR05354, no gene assigned. MetaNetX MNXR105436.
- glucose-6-phosphate [cytosol] + Pi [endoplasmic reticulum] => glucose-6-phosphate [endoplasmic reticulum] + Pi [cytosol]. MAR06386, encoded by SLC37A4. PMID 12811562. MetaNetX MNXR99914.
- Na+ [cytosol] + Pi [cytosol] <=> Na+ [endoplasmic reticulum] + Pi [endoplasmic reticulum]. MAR06387, no gene assigned. PMID 17466261. MetaNetX MNXR102849.
- Pi [endoplasmic reticulum] + PPi [cytosol] <=> Pi [cytosol] + PPi [endoplasmic reticulum]. MAR06388, no gene assigned. PMID 8691743. MetaNetX MNXR106329.
- alpha-tocotrienol [cytosol] <=> alpha-tocotrienol [endoplasmic reticulum]. MAR06425, no gene assigned.
- 13-carboxy-alpha-tocotrienol [endoplasmic reticulum] => 13-carboxy-alpha-tocotrienol [cytosol]. MAR06430, no gene assigned.
- 13-carboxy-alpha-tocotrienol [cytosol] => 13-carboxy-alpha-tocotrienol [mitochondria]. MAR06431, no gene assigned.
- 13-carboxy-gamma-tocotrienol [endoplasmic reticulum] => 13-carboxy-gamma-tocotrienol [cytosol]. MAR06445, no gene assigned.
- 13-carboxy-gamma-tocotrienol [cytosol] => 13-carboxy-gamma-tocotrienol [mitochondria]. MAR06446, no gene assigned.
- gamma-tocopherol [cytosol] <=> gamma-tocopherol [endoplasmic reticulum]. MAR06463, no gene assigned.
- 13-carboxy-gamma-tocopherol [cytosol] <=> 13-carboxy-gamma-tocopherol [endoplasmic reticulum]. MAR06468, no gene assigned.
- alpha-tocopherol [cytosol] <=> alpha-tocopherol [endoplasmic reticulum]. MAR06475, no gene assigned.
- 13-carboxy-alpha-tocopherol [endoplasmic reticulum] => 13-carboxy-alpha-tocopherol [cytosol]. MAR06480, no gene assigned.
- 13-carboxy-alpha-tocopherol [cytosol] => 13-carboxy-alpha-tocopherol [mitochondria]. MAR06481, no gene assigned.
- dolichyl-phosphate [endoplasmic reticulum] => dolichyl-phosphate [cytosol]. MAR07257, no gene assigned. MetaNetX MNXR97746.
- dolichyl-phosphate-D-mannose [cytosol] => dolichyl-phosphate-D-mannose [endoplasmic reticulum]. MAR07272, no gene assigned. MetaNetX MNXR97709.
- G00006 [cytosol] => G00006 [endoplasmic reticulum]. MAR07273, no gene assigned.
- SAM [cytosol] <=> SAM [endoplasmic reticulum]. MAR07766, no gene assigned. MetaNetX MNXR95809.
- SAH [cytosol] <=> SAH [endoplasmic reticulum]. MAR07768, no gene assigned. MetaNetX MNXR95626.
- NAD+ [endoplasmic reticulum] => NAD+ [cytosol]. MAR07772, no gene assigned. MetaNetX MNXR101900.
- NADH [cytosol] => NADH [endoplasmic reticulum]. MAR07776, no gene assigned. MetaNetX MNXR101881.
- NADP+ [endoplasmic reticulum] => NADP+ [cytosol]. MAR07778, no gene assigned. MetaNetX MNXR101896.
- NADPH [cytosol] => NADPH [endoplasmic reticulum]. MAR07780, no gene assigned. MetaNetX MNXR101894.
- AMP [cytosol] <=> AMP [endoplasmic reticulum]. MAR07784, no gene assigned. MetaNetX MNXR95830.
- FADH2 [cytosol] => FADH2 [endoplasmic reticulum]. MAR07789, no gene assigned. MetaNetX MNXR99212.
- FAD [endoplasmic reticulum] => FAD [cytosol]. MAR07791, no gene assigned. MetaNetX MNXR99217.
- 11-deoxycortisol [cytosol] <=> 11-deoxycortisol [endoplasmic reticulum]. MAR07929, no gene assigned. MetaNetX MNXR94673.
- 11-deoxycorticosterone [cytosol] <=> 11-deoxycorticosterone [endoplasmic reticulum]. MAR07933, no gene assigned. MetaNetX MNXR94674.
- pregnenolone sulfate [cytosol] <=> pregnenolone sulfate [endoplasmic reticulum]. MAR07947, no gene assigned.
- dehydroepiandrosterone [cytosol] <=> dehydroepiandrosterone [endoplasmic reticulum]. MAR07953, no gene assigned. MetaNetX MNXR97404.
- testosterone [cytosol] <=> testosterone [endoplasmic reticulum]. MAR07956, no gene assigned. MetaNetX MNXR104959.
- 6beta-hydroxytestosterone [cytosol] <=> 6beta-hydroxytestosterone [endoplasmic reticulum]. MAR07960, no gene assigned. MetaNetX MNXR95098.
- estrone-glucuronide [cytosol] <=> estrone-glucuronide [endoplasmic reticulum]. MAR07963, no gene assigned. MetaNetX MNXR97962.
- androsterone-glucuronide [cytosol] <=> androsterone-glucuronide [endoplasmic reticulum]. MAR07966, no gene assigned. MetaNetX MNXR95837.
- estradiol-17beta [cytosol] <=> estradiol-17beta [endoplasmic reticulum]. MAR07969, no gene assigned. MetaNetX MNXR97957.
- etiocholan-3alpha-ol-17-one 3-glucuronide [cytosol] <=> etiocholan-3alpha-ol-17-one 3-glucuronide [endoplasmic reticulum]. MAR07981, no gene assigned. MetaNetX MNXR95624.
- estriol [cytosol] <=> estriol [endoplasmic reticulum]. MAR07983, no gene assigned. MetaNetX MNXR97960.
- 16-glucuronide-estriol [cytosol] <=> 16-glucuronide-estriol [endoplasmic reticulum]. MAR07985, no gene assigned. MetaNetX MNXR97959.
- 5-alpha-dihydrotestosterone [cytosol] <=> 5-alpha-dihydrotestosterone [endoplasmic reticulum]. MAR07988, no gene assigned. MetaNetX MNXR95060.
- 5alpha-dihydrotestosterone-glucuronide [cytosol] <=> 5alpha-dihydrotestosterone-glucuronide [endoplasmic reticulum]. MAR07989, no gene assigned. MetaNetX MNXR95057.
- N6,N6,N6-trimethyl-L-lysine [endoplasmic reticulum] => N6,N6,N6-trimethyl-L-lysine [cytosol]. MAR08030, no gene assigned. MetaNetX MNXR104900.
- N6,N6,N6-trimethyl-L-lysine [cytosol] <=> N6,N6,N6-trimethyl-L-lysine [extracellular]. Transport of N6, N6, N6-Trimethyl-L-Lysine, Diffusion, no gene assigned.
- ebastine [cytosol] <=> ebastine [endoplasmic reticulum]. MAR08058, no gene assigned. MetaNetX MNXR96687.
- hydroxylated-ebastine [cytosol] <=> hydroxylated-ebastine [endoplasmic reticulum]. MAR08060, no gene assigned. MetaNetX MNXR97870.
- sphingosine-1-phosphate [cytosol] <=> sphingosine-1-phosphate [endoplasmic reticulum]. MAR08234, no gene assigned. MetaNetX MNXR104490.
- sphingosine [cytosol] <=> sphingosine [endoplasmic reticulum]. MAR08236, no gene assigned. MetaNetX MNXR104484.
- sphinganine-1-phosphate [cytosol] <=> sphinganine-1-phosphate [endoplasmic reticulum]. MAR08239, no gene assigned. MetaNetX MNXR104482.
- L-gulono-1,4-lactone [cytosol] => L-gulono-1,4-lactone [endoplasmic reticulum]. MAR08347, no gene assigned. MetaNetX MNXR100470.
- D-glucurono-6,3-lactone [cytosol] <=> D-glucurono-6,3-lactone [endoplasmic reticulum]. MAR08350, no gene assigned. MetaNetX MNXR100149.
- L-gulonate [endoplasmic reticulum] => L-gulonate [cytosol]. MAR08351, no gene assigned. MetaNetX MNXR100474.
- acetaldehyde [cytosol] <=> acetaldehyde [endoplasmic reticulum]. MAR08358, no gene assigned. MetaNetX MNXR95212.
- glucosaminyl-acylphosphatidylinositol [cytosol] => glucosaminyl-acylphosphatidylinositol [endoplasmic reticulum]. MAR08382, no gene assigned. MetaNetX MNXR99926.
- androsterone [cytosol] <=> androsterone [endoplasmic reticulum]. MAR08594, no gene assigned. MetaNetX MNXR95838.
- carbamoyl-phosphate [cytosol] + Pi [cytosol] + PPi [cytosol] <=> carbamoyl-phosphate [endoplasmic reticulum] + Pi [endoplasmic reticulum] + PPi [endoplasmic reticulum]. MAR08651, no gene assigned. MetaNetX MNXR96489.
- corticosterone [cytosol] <=> corticosterone [endoplasmic reticulum]. MAR08681, no gene assigned. MetaNetX MNXR96919.
- retinoyl-glucuronide [endoplasmic reticulum] => retinoyl-glucuronide [cytosol]. MAR08715, no gene assigned. MetaNetX MNXR104009.
- retinoyl-glucuronide [cytosol] => retinoyl-glucuronide [extracellular]. MAR08714, no gene assigned. MetaNetX MNXR104009.
- 13-cis-retinoate [cytosol] => 13-cis-retinoate [endoplasmic reticulum]. MAR08716, no gene assigned. MetaNetX MNXR103427.
- 13-cis-retinoyl-glucuronide [endoplasmic reticulum] => 13-cis-retinoyl-glucuronide [cytosol]. MAR08719, no gene assigned. MetaNetX MNXR104010.
- 13-cis-retinoyl-glucuronide [cytosol] => 13-cis-retinoyl-glucuronide [extracellular]. MAR08718, no gene assigned. MetaNetX MNXR104010.
- testosterone glucuronide [cytosol] <=> testosterone glucuronide [endoplasmic reticulum]. MAR08851, no gene assigned. MetaNetX MNXR104956.
- thromboxane A2 [cytosol] <=> thromboxane A2 [endoplasmic reticulum]. MAR08855, no gene assigned. MetaNetX MNXR104980.
- 4-hydroxy-17beta-estradiol [cytosol] <=> 4-hydroxy-17beta-estradiol [endoplasmic reticulum]. MAR08906, no gene assigned. MetaNetX MNXR100610.
- mannose [endoplasmic reticulum] => mannose [cytosol]. MAR08919, no gene assigned. MetaNetX MNXR101402.
- methanol [cytosol] <=> methanol [endoplasmic reticulum]. MAR08921, no gene assigned. Rhea 34874, 34871; MetaNetX MNXR101464.
- 1,2-diacylglycerol-LD-PE pool [endoplasmic reticulum] => 1,2-diacylglycerol-LD-PE pool [cytosol]. MAR09625, no gene assigned.
- LacCer pool [endoplasmic reticulum] <=> LacCer pool [cytosol]. MAR09627, no gene assigned.
- LacCer pool [cytosol] <=> LacCer pool [extracellular]. MAR09640, no gene assigned.
- LacCer pool [cytosol] <=> LacCer pool [lysosome]. MAR08202, no gene assigned. MetaNetX MNXR99978.
- LacCer pool [cytosol] <=> LacCer pool [Golgi apparatus]. MAR08145, no gene assigned. MetaNetX MNXR99976.
- GSSG [endoplasmic reticulum] <=> GSSG [cytosol]. MAR09628, no gene assigned.
- ATP [cytosol] + GSSG [cytosol] + H2O [cytosol] => ADP [cytosol] + GSSG [extracellular] + H+ [cytosol] + Pi [cytosol]. Oxidized Glutathione Irreversible Active Transport (Rbc), no gene assigned. PMID 21749716. MetaNetX MNXR100444.
- gpi_sig [endoplasmic reticulum] <=> gpi_sig [cytosol]. MAR09629, no gene assigned.
- gpi_sig [cytosol] <=> gpi_sig [extracellular]. MAR09635, no gene assigned.
- m3gacpail_prot heparan sulfate [endoplasmic reticulum] <=> m3gacpail_prot heparan sulfate [cytosol]. MAR09630, no gene assigned.
- m3gacpail_prot heparan sulfate [cytosol] <=> m3gacpail_prot heparan sulfate [extracellular]. MAR09658, no gene assigned.
- mem2emgacpail_prot heparan sulfate [endoplasmic reticulum] <=> mem2emgacpail_prot heparan sulfate [cytosol]. MAR09631, no gene assigned.
- mem2emgacpail_prot heparan sulfate [cytosol] <=> mem2emgacpail_prot heparan sulfate [extracellular]. MAR09663, no gene assigned.
- dem2emgacpail_prot heparan sulfate [endoplasmic reticulum] <=> dem2emgacpail_prot heparan sulfate [cytosol]. MAR09632, no gene assigned.
- dem2emgacpail_prot heparan sulfate [cytosol] <=> dem2emgacpail_prot heparan sulfate [extracellular]. MAR09654, no gene assigned.
- dgpi_prot heparan sulfate [endoplasmic reticulum] <=> dgpi_prot heparan sulfate [cytosol]. MAR09633, no gene assigned.
- dgpi_prot heparan sulfate [cytosol] <=> dgpi_prot heparan sulfate [extracellular]. MAR09653, no gene assigned.
- ethanolamine-phosphate [endoplasmic reticulum] <=> ethanolamine-phosphate [cytosol]. MAR09634, no gene assigned.
- ethanolamine-phosphate [extracellular] <=> ethanolamine-phosphate [cytosol]. Transport of Ethanolamine Phosphate, no gene assigned.
- deoxycholoyl-CoA [endoplasmic reticulum] <=> deoxycholoyl-CoA [cytosol]. MAR09716, no gene assigned.
- deoxycholoyl-CoA [cytosol] <=> deoxycholoyl-CoA [peroxisome]. MAR01836, no gene assigned.
- phosphatidate-LD-PC pool [endoplasmic reticulum] => phosphatidate-LD-PC pool [cytosol]. MAR09724, no gene assigned.
- glycophosphatidylinositol-(GPI)-anchored-protein-precursor [endoplasmic reticulum] <=> glycophosphatidylinositol-(GPI)-anchored-protein-precursor [cytosol]. MAR09732, no gene assigned.
- glycophosphatidylinositol-(GPI)-anchored-protein-precursor [cytosol] <=> glycophosphatidylinositol-(GPI)-anchored-protein-precursor [extracellular]. MAR09731, no gene assigned.
- 10-formyl-THF [cytosol] <=> 10-formyl-THF [mitochondria]. 10-Formyltetrahydrofolate Mitochondrial Transport via Diffusion, no gene assigned. PMID 11375437. MetaNetX MNXR94672.
- 5-hydroxy-L-tryptophan [cytosol] + ATP [cytosol] + H2O [cytosol] => 5-hydroxy-L-tryptophan [extracellular] + ADP [cytosol] + H+ [cytosol] + Pi [cytosol]. 5-Hydroxy-L-Tryptophan Secretion via Secretory Vesicle (ATP Driven) (EC 1.13.11.52), encoded by SLC18A1 or SLC18A2. PMID 12827358, 15383652. MetaNetX MNXR95084.
- provitamin D3 [endoplasmic reticulum] <=> provitamin D3 [cytosol]. Cholesterol Precursor Intracellular Transport, no gene assigned. MetaNetX MNXR95108.
- ATP [cytosol] + H2O [cytosol] + provitamin D3 [cytosol] => ADP [cytosol] + H+ [cytosol] + Pi [cytosol] + provitamin D3 [extracellular]. Transport of Cholesta-5, 7-Dien-3Beta-Ol, Active Transport (EC 3.1.1.4), no gene assigned.
- provitamin D3 [cytosol] <=> provitamin D3 [extracellular]. Transport of Cholesta-5, 7-Dien-3Beta-Ol, Diffusion (EC 3.1.1.4), no gene assigned.
- acetyl-CoA [cytosol] <=> acetyl-CoA [endoplasmic reticulum]. Acetyl Coenzyme A Transport, encoded by SLC33A1. MetaNetX MNXR95223.
- (7Z,10Z,13Z,16Z)-docosatetraenoyl-CoA [cytosol] <=> (7Z,10Z,13Z,16Z)-docosatetraenoyl-CoA [peroxisome]. Fatty Acid Intracellular Transport, no gene assigned. MetaNetX MNXR95485.
- adrenaline [cytosol] + ATP [cytosol] + H2O [cytosol] => ADP [cytosol] + adrenaline [extracellular] + H+ [cytosol] + Pi [cytosol]. Adrenaline Secretion via Secretory Vesicle (ATP Driven), encoded by SLC18A1 or SLC18A2. PMID 12827358, 15383652. MetaNetX MNXR95488.
- ATP [cytosol] + H2O [cytosol] => ADP [cytosol] + H+ [lysosome] + Pi [cytosol]. V-Type ATPase, H+ Transporting, Lysosomal (EC 3.6.3.14), encoded by ((ATP6V0A4 and ATP6V0E1 and ATP6V0B and ATP6V0D2 and ATP6V0C) or (ATP6V0E1 and ATP6V0B and ATP6V0D2 and ATP6V0A2 and ATP6V0C) or (ATP6V0A4 and ATP6V0E1 and ATP6V0B and ATP6V0D1 and ATP6V0C) or (ATP6V0A1 and ATP6V0E1 and ATP6V0B and ATP6V0D2 and ATP6V0C) or (ATP6V0A1 and ATP6V0E1 and ATP6V0B and ATP6V0D1 and ATP6V0C) or (TCIRG1 and ATP6V0E1 and ATP6V0B and ATP6V0D1 and ATP6V0C) or (ATP6V0E1 and ATP6V0B and ATP6V0D1 and ATP6V0A2 and ATP6V0C) or (TCIRG1 and ATP6V0E1 and ATP6V0B and ATP6V0D2 and ATP6V0C)) and ((ATP6V1H and ATP6V1D and ATP6V1A and ATP6V1F and ATP6V1G1 and ATP6V1B2 and ATP6V1C1 and ATP6V1E2) or (ATP6V1H and ATP6V1D and ATP6V1A and ATP6V1B1 and ATP6V1F and ATP6V1G1 and ATP6V1C1 and ATP6V1E2) or (ATP6V1H and ATP6V1D and ATP6V1A and ATP6V1F and ATP6V1G1 and ATP6V1C2 and ATP6V1B2 and ATP6V1E2) or (ATP6V1H and ATP6V1D and ATP6V1A and ATP6V1F and ATP6V1E1 and ATP6V1G1 and ATP6V1B2 and ATP6V1C1) or (ATP6V1H and ATP6V1D and ATP6V1A and ATP6V1B1 and ATP6V1F and ATP6V1E1 and ATP6V1G1 and ATP6V1C1) or (ATP6V1H and ATP6V1D and ATP6V1A and ATP6V1F and ATP6V1B2 and ATP6V1C1 and ATP6V1G2 and ATP6V1E2) or (ATP6V1H and ATP6V1D and ATP6V1A and ATP6V1F and ATP6V1C2 and ATP6V1B2 and ATP6V1G2 and ATP6V1E2) or (ATP6V1H and ATP6V1D and ATP6V1A and ATP6V1F and ATP6V1E1 and ATP6V1B2 and ATP6V1C1 and ATP6V1G2) or (ATP6V1H and ATP6V1D and ATP6V1A and ATP6V1B1 and ATP6V1F and ATP6V1E1 and ATP6V1G3 and ATP6V1C1) or (ATP6V1H and ATP6V1D and ATP6V1A and ATP6V1F and ATP6V1C2 and ATP6V1B2 and ATP6V1G3 and ATP6V1E2) or (ATP6V1H and ATP6V1D and ATP6V1A and ATP6V1B1 and ATP6V1F and ATP6V1E1 and ATP6V1C2 and ATP6V1G2) or (ATP6V1H and ATP6V1D and ATP6V1A and ATP6V1B1 and ATP6V1F and ATP6V1C2 and ATP6V1G2 and ATP6V1E2) or (ATP6V1H and ATP6V1D and ATP6V1A and ATP6V1B1 and ATP6V1F and ATP6V1E1 and ATP6V1C1 and ATP6V1G2) or (ATP6V1H and ATP6V1D and ATP6V1A and ATP6V1F and ATP6V1B2 and ATP6V1G3 and ATP6V1C1 and ATP6V1E2) or (ATP6V1H and ATP6V1D and ATP6V1A and ATP6V1F and ATP6V1E1 and ATP6V1B2 and ATP6V1G3 and ATP6V1C1) or (ATP6V1H and ATP6V1D and ATP6V1A and ATP6V1B1 and ATP6V1F and ATP6V1C1 and ATP6V1G2 and ATP6V1E2) or (ATP6V1H and ATP6V1D and ATP6V1A and ATP6V1B1 and ATP6V1F and ATP6V1G3 and ATP6V1C1 and ATP6V1E2) or (ATP6V1H and ATP6V1D and ATP6V1A and ATP6V1F and ATP6V1E1 and ATP6V1C2 and ATP6V1B2 and ATP6V1G3) or (ATP6V1H and ATP6V1D and ATP6V1A and ATP6V1F and ATP6V1E1 and ATP6V1C2 and ATP6V1B2 and ATP6V1G2) or (ATP6V1H and ATP6V1D and ATP6V1A and ATP6V1B1 and ATP6V1F and ATP6V1E1 and ATP6V1C2 and ATP6V1G3) or (ATP6V1H and ATP6V1D and ATP6V1A and ATP6V1B1 and ATP6V1F and ATP6V1C2 and ATP6V1G3 and ATP6V1E2) or (ATP6V1H and ATP6V1D and ATP6V1A and ATP6V1B1 and ATP6V1F and ATP6V1G1 and ATP6V1C2 and ATP6V1E2) or (ATP6V1H and ATP6V1D and ATP6V1A and ATP6V1B1 and ATP6V1F and ATP6V1E1 and ATP6V1G1 and ATP6V1C2) or (ATP6V1H and ATP6V1D and ATP6V1A and ATP6V1F and ATP6V1E1 and ATP6V1G1 and ATP6V1C2 and ATP6V1B2)). PMID 10224039, 12628346. Rhea 13066, 13065; MetaNetX MNXR96136.
- Beta-Tocopherol [extracellular] => Beta-Tocopherol [cytosol]. Beta-Tocopherol (Vit. E) Transport, no gene assigned. MetaNetX MNXR96355.
- benzoate [extracellular] <=> benzoate [cytosol]. Benzoate Transport (Diffusion) (EC 3.5.1.6), no gene assigned. Rhea 32814, 32811; MetaNetX MNXR96370.
- benzoate [cytosol] <=> benzoate [endoplasmic reticulum]. Benzene Transporter, Endoplasmic Reticulum, no gene assigned. Rhea 32814, 32811; MetaNetX MNXR96370.
- benzoate [cytosol] <=> benzoate [mitochondria]. Intracellular Transport of Benzoate, no gene assigned. Rhea 32814, 32811.
- CDP-diacylglycerol-LD-PI pool [cytosol] <=> CDP-diacylglycerol-LD-PI pool [mitochondria]. Intracellular Transport (EC 1.1.1.197), no gene assigned. MetaNetX MNXR96550.
- (7Z,10Z,13Z,16Z,19Z)-docosapentaenoyl-CoA [cytosol] <=> (7Z,10Z,13Z,16Z,19Z)-docosapentaenoyl-CoA [peroxisome]. Fatty Acid Intracellular Transport, no gene assigned. MetaNetX MNXR96770.
- CO2 [nucleus] <=> CO2 [cytosol]. CO2 Nuclear Transport via Diffusion, no gene assigned. MetaNetX MNXR96810.
- ceramide-1P pool [cytosol] <=> ceramide-1P pool [extracellular]. Crmp Hs Transport (EC 2.7.7.15), no gene assigned. PMID 15585321. MetaNetX MNXR96892.
- 4,8-dimethylnonanoylcarnitine [peroxisome] <=> 4,8-dimethylnonanoylcarnitine [mitochondria]. Carnitine Transport Peroxisome to Mitochondria, no gene assigned. PMID 12814641, 15464416. MetaNetX MNXR96433.
- 1,2-diacylglycerol-LD-TAG pool [endoplasmic reticulum] => 1,2-diacylglycerol-LD-TAG pool [cytosol]. Transport of Diacylglycerol, Endoplasmatic Reticulum (EC 3.5.4.4), no gene assigned. MetaNetX MNXR97133.
- dihydrofolate [cytosol] <=> dihydrofolate [mitochondria]. Dihydrofolate Reversible Mitochondrial Transport (EC 2.8.2.2), no gene assigned. PMID 11375437. MetaNetX MNXR97404.
- farnesyl-PP [peroxisome] <=> farnesyl-PP [cytosol]. Lipid, Flip-Flop Intracellular Transport (EC 6.3.2.17), no gene assigned. PMID 12840657. MetaNetX MNXR99646.
- farnesyl-PP [cytosol] <=> farnesyl-PP [endoplasmic reticulum]. Transport of Farnesyl Diphosphate into the Endoplasmic Reticulum, no gene assigned. MetaNetX MNXR99646. required for cholesterol synthesis in E.R.
- farnesyl-PP [peroxisome] <=> farnesyl-PP [endoplasmic reticulum]. Lipid, Flip-Flop Intracellular Transport (EC 6.3.2.17), no gene assigned. PMID 12121718, 12840657, 14713247. MetaNetX MNXR99646.
- Ley Glycolipid [extracellular] <=> Ley Glycolipid [cytosol]. Blood Group Intracellular Transport, no gene assigned. MetaNetX MNXR99686.
- Ley Glycolipid [Golgi apparatus] <=> Ley Glycolipid [cytosol]. Blood Group Intracellular Transport, no gene assigned. MetaNetX MNXR99686.
- Leb Glycolipid [extracellular] <=> Leb Glycolipid [cytosol]. Blood Group Intracellular Transport, no gene assigned. MetaNetX MNXR99694.
- Leb Glycolipid [Golgi apparatus] <=> Leb Glycolipid [cytosol]. Blood Group Intracellular Transport (EC 3.2.1.51), no gene assigned. MetaNetX MNXR99694.
- Galactosyl Glucosyl Ceramide [cytosol] <=> Galactosyl Glucosyl Ceramide [Golgi apparatus]. Transport of Galactosyl Glucosyl Ceramide (EC 3.2.1.23), no gene assigned. MetaNetX MNXR99974.
- Galactosyl Glucosyl Ceramide [cytosol] <=> Galactosyl Glucosyl Ceramide [lysosome]. Transport of Galactosyl Glucosyl Ceramide (EC 3.2.1.23), no gene assigned. MetaNetX MNXR99974.
- GDP [cytosol] <=> GDP [Golgi apparatus]. Transport of Guanosine-5'-Diphosphate (EC 2.1.2.10), no gene assigned. MetaNetX MNXR100096.
- (S)-Glycerate [cytosol] => (S)-Glycerate [extracellular]. Secretion of L-Glycerate (EC 1.2.3.5), no gene assigned. PMID 9604805. MetaNetX MNXR100342.
- (2E)-hexadecenoyl-CoA [cytosol] <=> (2E)-hexadecenoyl-CoA [peroxisome]. Transport of Trans-Hexadec-2-Enoyl Coenzyme A, no gene assigned. MetaNetX MNXR100584.
- ATP [cytosol] + H2O [cytosol] + K+ [extracellular] + 2 Na+ [cytosol] => ADP [cytosol] + H+ [cytosol] + K+ [cytosol] + 2 Na+ [extracellular] + Pi [cytosol]. H+/K+ Gastric/Non-Gastric P-ATPase And ABC ATPase (EC 3.6.3.10), encoded by ATP12A and ATP4B. PMID 2160952, 7900835. MetaNetX MNXR100657.
- HMG-CoA [cytosol] <=> HMG-CoA [peroxisome]. Hydroxymethylglutaryl Coenzyme A Reversible Peroxisomal Transport, no gene assigned. PMID 14713247. MetaNetX MNXR100661.
- 4-hydroxyretinoic acid [cytosol] <=> 4-hydroxyretinoic acid [nucleus]. 4-Hydroxyretinoic Acid Transport, Nuclear, no gene assigned. PMID 1503811. MetaNetX MNXR100704.
- H+ [cytosol] <=> H+ [endoplasmic reticulum]. H Transporter, Endoplasmic Reticulum, no gene assigned. Rhea 34982, 34979; MetaNetX MNXR100765.
- H+ [cytosol] <=> H+ [peroxisome]. H Transporter, Peroxisome, no gene assigned. Rhea 34982, 34979; MetaNetX MNXR100765.
- hypoxanthine [lysosome] <=> hypoxanthine [cytosol]. Hypoxanthine Faciliated Transport from Lysosome, encoded by SLC29A3. PMID 12838422, 15701636, 2925670. MetaNetX MNXR100749.
- hypoxanthine [cytosol] <=> hypoxanthine [extracellular]. MAR04848, encoded by SLC29A2. PMID 12838422, 168203, 3728675, 8438778, 12006583, 14747464, 16595656, 17187757, 17279066, 6778226, 7479738, 7419607, 1260500. MetaNetX MNXR100749.
- hypoxanthine [cytosol] => hypoxanthine [peroxisome]. MAR08754, no gene assigned. MetaNetX MNXR100749.
- inosine [lysosome] <=> inosine [cytosol]. Transport of Inosine, Faciliated, Lysosomal, encoded by SLC29A3. PMID 12838422, 15701636, 2925670. MetaNetX MNXR100849.
- adenosine [cytosol] + inosine [extracellular] <=> adenosine [extracellular] + inosine [cytosol]. MAR04844 (EC 2.3.1.85), encoded by FASN. PMID 1550832, 8438778. MetaNetX MNXR105392.
- adenosine [extracellular] + Na+ [extracellular] => adenosine [cytosol] + Na+ [cytosol]. MAR04845, encoded by SLC28A2 or SLC28A1 or SLC28A3. PMID 12856181, 10772724. MetaNetX MNXR95462.
- adenosine [cytosol] <=> adenosine [extracellular]. MAR05032, encoded by SLC29A1 or SLC29A4 or SLC29A2. PMID 12838422, 12006583, 14747464, 16595656, 17187757, 17279066, 7479738. MetaNetX MNXR95460.
- adenosine [extracellular] + 2 Na+ [extracellular] => adenosine [cytosol] + 2 Na+ [cytosol]. MAR06355, encoded by SLC28A3. PMID 12856181. MetaNetX MNXR95463.
- adenosine [cytosol] <=> adenosine [mitochondria]. MAR05031, encoded by SLC29A1. PMID 12838422, 12006583, 14747464, 16595656, 17187757, 17279066, 7479738. MetaNetX MNXR95460.
- adenosine [cytosol] <=> adenosine [lysosome]. MAR07714, encoded by SLC29A3. MetaNetX MNXR95460.
- adenosine [extracellular] + H+ [extracellular] <=> adenosine [cytosol] + H+ [cytosol]. Adenosine Transport Cnt3, encoded by SLC29A4 or SLC28A3. Rhea 29990, 29987; MetaNetX MNXR95461.
- inosine [cytosol] <=> inosine [extracellular]. MAR05042, encoded by SLC29A1 or SLC29A2. PMID 12838422, 12006583, 14747464, 16595656, 17187757, 17279066, 7479738. MetaNetX MNXR100849.
- inosine [extracellular] + Na+ [extracellular] => inosine [cytosol] + Na+ [cytosol]. MAR06353, encoded by SLC28A2 or SLC28A3. PMID 12856181, 10772724. MetaNetX MNXR100851.
- inosine [cytosol] <=> inosine [mitochondria]. MAR08910, encoded by SLC29A1. MetaNetX MNXR100849.
- H+ [extracellular] + inosine [extracellular] <=> H+ [cytosol] + inosine [cytosol]. Inosine Transport in via Proton Symport, Reversible, encoded by SLC28A3. Rhea 29214, 29211; MetaNetX MNXR100850.
- inosine [extracellular] + 2 Na+ [extracellular] => inosine [cytosol] + 2 Na+ [cytosol]. MAR06357, encoded by SLC28A3. PMID 12856181. MetaNetX MNXR100852.
- isopentenyl-pPP [endoplasmic reticulum] <=> isopentenyl-pPP [cytosol]. Isopentenyl Diphosphate Transport, Endoplasmatic Reticulum (EC 5.3.3.2), no gene assigned. PMID 11111079. MetaNetX MNXR100876.
- isopentenyl-pPP [cytosol] <=> isopentenyl-pPP [peroxisome]. MAR03948, no gene assigned.
- lactose [Golgi apparatus] => lactose [extracellular]. Lactose Transport from Golgi to Extracellular (Via Vesicle) (EC 1.14.13.9), no gene assigned. MetaNetX MNXR101027.
- 2-lysolecithin pool [extracellular] <=> 2-lysolecithin pool [cytosol]. Lysophosphatidylcholine Transport, no gene assigned. PMID 9430701. MetaNetX MNXR101130.
- 1-acylglycerol-3P pool [extracellular] <=> 1-acylglycerol-3P pool [cytosol]. Monoacylglycerol 2 Transport (EC 1.2.1.5), no gene assigned. PMID 10344773. MetaNetX MNXR101333.
- Na+ [extracellular] <=> Na+ [cytosol]. Sodium Transport (Uniport), encoded by SCN1A or SCN2A or SCN3A or SCN4A or SCN5A or SCN7A or SCN8A or SCN9A or SCN10A or SCN11A or HCN1 or HCN4 or TPCN1 or TPCN2 or NALCN or (SCNN1A and SCNN1B and SCNN1G) or SCNN1D. PMID 10893432, 11024018, 11034615, 12679487, 12748858, 1372904, 15546855, 2490366, 7537337, 7789985, 8063771, 8559252, 8806637, 9341168, 22573384, 26772908. MetaNetX MNXR101804.

Subsystem: Transport reactions